Cholesterol metabolism in an organism or community that the file does not name
Subsystem of Automatically generated model for Zebrafish-Brain-het - Zebrafish-Brain-het (SimonLammmm/ad-pd-retinoid), a genome-scale metabolic model of an organism or community that the file does not name. It holds 6 reactions.
The model file names no subsystems; reactions are grouped by the subsystem or pathway that their identifiers have in BiGG, VMH, KEGG or MetaCyc, so a group may be only a fragment of its pathway.

reaction | equation | compartment | EC | gene rule | PMID
(S)-3-hydroxy-3-methylglutaryl-CoA acetoacetate-lyase (acetyl-CoA-forming) [mitochondria] | Hydroxymethylglutaryl CoA C27H39N7O20P3S → Acetyl-CoA + Acetoacetate | mitochondrial matrix | 4.1.3.4 | - | -
squalene synthase [endoplasmic reticulum membrane] | NADPH [cytoplasm] + H+ [cytoplasm] + 2 Farnesyl diphosphate [membrane] → NADP+ [cytoplasm] + 2 Diphosphate [cytoplasm] + Squalene C30H50 [membrane] | several | 2.5.1.21 | - | -
Squalene,hydrogen-donor:oxygen oxidoreductase (2,3-epoxidizing) [endoplasmic reticulum membrane] | NADPH [cytoplasm] + O2 [cytoplasm] + H+ [cytoplasm] + Squalene C30H50 [membrane] → H2O [cytoplasm] + NADP+ [cytoplasm] + (S)-2,3-Epoxysqualene [membrane] | several | 1.14.99.7 | - | -
C-4 methyl sterol oxidase [endoplasmic reticulum membrane] | NADP+ [endoplasmic reticulum lumen] + O2 [endoplasmic reticulum lumen] + 4-Methylzymosterol intermediate 2 C28H44O [membrane] → NADPH [endoplasmic reticulum lumen] + CO2 [endoplasmic reticulum lumen] + H+ [endoplasmic reticulum lumen] + zymosterol intermediate 2 [endoplasmic reticulum lumen] | several | - | - | -
C-3 sterol keto reductase (zymosterol) [endoplasmic reticulum membrane] | NADPH [endoplasmic reticulum lumen] + H+ [endoplasmic reticulum lumen] + zymosterol intermediate 2 [endoplasmic reticulum lumen] → NADP+ [endoplasmic reticulum lumen] + Zymosterol C27H44O [membrane] | several | - | - | -
delta8,24-Cholestadien-3beta-ol delta7-delta8-isomerase [endoplasmic reticulum membrane] | Zymosterol C27H44O → Chlstol r | membrane | 5.3.3.5 | - | -